glycogen degradation II in an organism or community that the file does not name
Subsystem of GCA_003315195.1 (dienerlab/2026_strain_course), a genome-scale metabolic model of an organism or community that the file does not name. It holds 5 reactions and 1 gene.

1. alpha-D-Glucose 1-phosphate 1,6-phosphomutase, EC 5.4.2.2
   Glucose-1-phosphate <-> D-glucose-6-phosphate  (cytosol)
   Genes: QNRV01000005_1_27

2. D-Ribose 1,5-phosphomutase, EC 5.4.2.2
   Ribose 1-phosphate <-> ribose-5-phosphate  (cytosol)
   Genes: QNRV01000005_1_27

3. alpha-D-Hexose 1-phosphate 1,6-phosphomutase, EC 5.4.2.2
   alpha-D-Hexose 1-phosphate <-> alpha-D-Hexose 6-phosphate  (cytosol)
   Genes: QNRV01000005_1_27

4. alpha-D-glucose 1,6-phosphomutase, EC 5.4.2.2
   Glucose-1-phosphate <-> beta-D-Glucose 6-phosphate  (cytosol)
   Genes: QNRV01000005_1_27

5. D-Ribose 1,5-phosphomutase, EC 5.4.2.2
   Ribose 1-phosphate <-> alpha-D-Ribose 5-phosphate  (cytosol)
   Genes: QNRV01000005_1_27